De Novo Triacylglycerol Biosynthesis TG(8:0/i-15:0/15:0) (PW163903)

Organism: Bos taurus
Category: Metabolic
Propagated by homology from PW038511

Description
A triglyceride (TG, triacylglycerol, TAG, or triacylglyceride) is an ester derived from glycerol and three fatty acids. Triglycerides are the main constituents of body fat in humans and other animals, as well as vegetable fat. They are also present in the blood to enable the bidirectional transference of adipose fat and blood glucose from the liver, and are a major component of human skin oils. (Wikipedia) De novo biosynthesis of triglycerides is also known as the phosphatidic acid pathway, and it is mainly associated with the liver and adipose tissue. All membrane-localized enzymes are coloured dark green in the image. First, dihydroxyacetone phosphate (or glycerone phosphate) from glycolysis is used by the cytosolic enzyme glycerol-3-phosphate dehydrogenase [NAD(+)] to synthesize sn-glycerol 3-phosphate. Second, the mitochondrial outer membrane enzyme glycerol-3-phosphate acyltransferase esterifies an acyl-group to the sn-1 position of sn-glycerol 3-phosphate to form 1-acyl-sn-glycerol 3-phosphate (lysophosphatidic acid or LPA). The next three steps are localized to the endoplasmic reticulum membrane. The enzyme 1-acyl-sn-glycerol-3-phosphate acyltransferase converts LPA into phosphatidic acid (1,2-diacyl-sn-glycerol 3-phosphate) by esterifying an acyl-group to the sn-2 position of the glycerol backbone. Next, magnesium-dependent phosphatidate phosphatase catalyzes the conversion of phosphatidic acid into diacylglycerol. Last, the enzyme diacylglycerol O-acyltransferase synthesizes triacylglycerol from diacylglycerol and a fatty acyl-CoA.

Reactions among these elements
1. Dihydroxyacetone phosphate + NADH => Glycerol 3-phosphate + NAD; catalyst: Glycerol-3-phosphate dehydrogenase [NAD(+)], cytoplasmic (GPD1)
2. Octanoyl-CoA + Glycerol 3-phosphate => Coenzyme A + LysoPA(8:0/0:0); catalyst: Glycerol-3-phosphate acyltransferase (GNPAT)
3. LysoPA(8:0/0:0) + Isopentadecanoyl-CoA => Coenzyme A + PA(8:0/i-15:0); catalyst: 1-Acyl-sn-glycerol-3-phosphate acyltransferase (AGPAT1)
4. PA(8:0/i-15:0) + Water => DG(8:0/i-15:0/0:0) + Phosphate; catalyst: Phosphatidate phosphatase
5. DG(8:0/i-15:0/0:0) + Pentadecanoyl-CoA => TG(8:0/i-15:0/15:0) + Coenzyme A; catalyst: Diacylglycerol O-acyltransferase

Proteins
Glycerol-3-phosphate dehydrogenase [NAD(+)], cytoplasmic (GPD1, Q5EA88)

Metabolites
Coenzyme A; DG(8:0/i-15:0/0:0); Dihydroxyacetone phosphate; Glycerol 3-phosphate; Hydrogen Ion; Isopentadecanoyl-CoA; LysoPA(8:0/0:0); NAD; NADH; Octanoyl-CoA; PA(8:0/i-15:0); Pentadecanoyl-CoA; Phosphate; TG(8:0/i-15:0/15:0); Water